Path2Models BMID000000142252: Amino sugar and nucleotide sugar metabolism
Organism: Stenotrophomonas maltophilia D457
28 reactions and 26 genes.
The model assigns no subsystems; reactions are grouped by the KEGG pathway of their KEGG reaction, so a group may be only a fragment of its pathway. Arrows are two-way because the pipeline did not curate directions.

1. UTP:alpha-D-glucose-1-phosphate uridylyltransferase, EC 2.7.7.9
   H(+) + diphosphate(3-) + UDP-D-glucose(2-) ⇌ H(+) + UTP (3-) + alpha-D-glucose 1-phosphate(2-)  (intracellular)
   Genes: SMD_1845

2. alpha-D-Glucose 1-phosphate 1,6-phosphomutase, EC 5.4.2.10, 5.4.2.2, 5.4.2.5, 5.4.2.6, 5.4.2.8
   alpha-D-glucose 6-phosphate(2-) ⇌ alpha-D-glucose 1-phosphate(2-)  (intracellular)
   Genes: SMD_0323 or SMD_0549

3. UTP:N-acetyl-alpha-D-glucosamine-1-phosphate uridylyltransferase, EC 2.7.7.23
   H(+) + diphosphate(3-) + UDP-N-acetyl-alpha-D-glucosamine(2-) ⇌ H(+) + UTP (3-) + N-acetyl-alpha-D-glucosamine 1-phosphate(2-)  (intracellular)
   Genes: SMD_3694

4. Acetyl-CoA:D-glucosamine-1-phosphate N-acetyltransferase, EC 2.3.1.157
   H(+) + CoA + N-acetyl-alpha-D-glucosamine 1-phosphate(2-) ⇌ acetyl-CoA(4-) + alpha-D-glucosamine 1-phosphate(1-)  (intracellular)
   Genes: SMD_3694

5. acetyl-CoA:D-glucosamine-6-phosphate N-acetyltransferase, EC 2.3.1.4
   H(+) + CoA + N-acetyl-D-glucosamine 6-phosphate ⇌ acetyl-CoA(4-) + 2-ammonio-2-deoxy-D-glucopyranose 6-phosphate(1-)  (intracellular)
   Genes: SMD_3612 or SMD_4005

6. L-glutamine:D-fructose-6-phosphate isomerase (deaminating), EC 2.6.1.16
   L-glutamine zwitterion + beta-D-fructofuranose 6-phosphate(2-) ⇌ 2-ammonio-2-deoxy-D-glucopyranose 6-phosphate(1-) + L-glutamate  (intracellular)
   Genes: SMD_3613 or SMD_3685

7. N-Acetyl-D-glucosamine-6-phosphate amidohydrolase, EC 3.5.1.25
   H2O + N-acetyl-D-glucosamine 6-phosphate ⇌ acetate + 2-ammonio-2-deoxy-D-glucopyranose 6-phosphate(1-)  (intracellular)
   Genes: SMD_3612 or SMD_4005

8. D-Glucosamine 1-phosphate 1,6-phosphomutase, EC 5.4.2.10, 5.4.2.2
   alpha-D-glucosamine 1-phosphate(1-) ⇌ 2-ammonio-2-deoxy-D-glucopyranose 6-phosphate(1-)  (intracellular)
   Genes: SMD_2988

9. D-glucosamine-6-phosphate aminohydrolase (ketol isomerizing), EC 3.5.99.6
   H2O + 2-ammonio-2-deoxy-D-glucopyranose 6-phosphate(1-) ⇌ NH4(+) + beta-D-fructofuranose 6-phosphate(2-)  (intracellular)
   Genes: SMD_3613 or SMD_3685

10. alpha-D-Glucose 6-phosphate ketol-isomerase, EC 5.3.1.9
   beta-D-fructofuranose 6-phosphate(2-) ⇌ alpha-D-glucose 6-phosphate(2-)  (intracellular)
   Genes: SMD_1719

11. ATP:alpha-D-glucose 6-phosphotransferase, EC 2.7.1.1, 2.7.1.2
   H(+) + alpha-D-glucose 6-phosphate(2-) + ADP ⇌ ATP + alpha-D-glucose  (intracellular)
   Genes: SMD_1728 or SMD_1956 or SMD_3616

12. Polyphosphate:D-glucose 6-phosphotransferase, EC 2.7.1.63
   an oligophosphate + alpha-D-glucose ⇌ an oligophosphate + alpha-D-glucose 6-phosphate(2-)  (intracellular)
   Genes: SMD_1728 or SMD_1956 or SMD_3616

13. ATP:D-fructose 6-phosphotransferase, EC 2.7.1.1, 2.7.1.4
   H(+) + ADP + beta-D-fructofuranose 6-phosphate(2-) ⇌ beta-D-fructofuranose + ATP  (intracellular)
   Genes: SMD_1967

14. D-mannose 6-phosphate 1,6-phosphomutase, EC 5.4.2.8
   alpha-D-mannose 1-phosphate(2-) ⇌ D-mannopyranose 6-phosphate(2-)  (intracellular)
   Genes: SMD_0323 or SMD_0549

15. UDP-glucose 4-epimerase, EC 5.1.3.2
   UDP-D-glucose(2-) ⇌ UDP-alpha-D-galactose  (intracellular)
   Genes: SMD_0533

16. UDP-glucuronate 4-epimerase, EC 5.1.3.6
   UDP-alpha-D-galacturonate ⇌ UDP-alpha-D-glucuronate(3-)  (intracellular)
   Genes: SMD_4144

17. UDP-glucose:NAD+ 6-oxidoreductase, EC 1.1.1.22
   H2O + UDP-D-glucose(2-) + 2 NAD(+) ⇌ 3 H(+) + 2 NADH(2-) + UDP-alpha-D-glucuronate(3-)  (intracellular)
   Genes: SMD_2759

18. UDP-N-acetylmuramate:NADP+ oxidoreductase, EC 1.1.1.158
   H(+) + NADH(2-) + UDP-N-acetyl-3-O-(1-carboxylatovinyl)-alpha-D-glucosamine ⇌ UDP-N-acetyl-alpha-D-muramate + NAD(+)  (intracellular)
   Genes: SMD_1914

19. R06894, EC 1.1.1.-
   H2O + 2 NAD(+) + UDP-N-acetyl-alpha-D-galactosamine ⇌ 2 H(+) + H(+) + 2 NADH(2-) + UDP-N-2-acetamido-2-deoxy-alpha-D-glucuronate  (intracellular)
   Genes: SMD_1633

20. UDP-N-acetylmuramate:NADP+ oxidoreductase, EC 1.1.1.158
   H(+) + UDP-N-acetyl-3-O-(1-carboxylatovinyl)-alpha-D-glucosamine + NADPH ⇌ NADP(+) + UDP-N-acetyl-alpha-D-muramate  (intracellular)
   Genes: SMD_1914

21. UDP-N-acetyl-D-glucosamine 2-epimerase, EC 3.2.1.-, 3.2.1.183, 5.1.3.14
   H2O + UDP-N-acetyl-alpha-D-glucosamine(2-) ⇌ H(+) + UDP + N-acetyl-alpha-D-mannosamine  (intracellular)
   Genes: SMD_0599

22. UDP-N-acetyl-D-glucosamine 2-epimerase, EC 5.1.3.14
   UDP-N-acetyl-alpha-D-glucosamine(2-) ⇌ UDP-N-acetyl-alpha-D-mannosamine  (intracellular)
   Genes: SMD_0599

23. Phosphoenolpyruvate:UDP-N-acetyl-D-glucosamine 1-carboxyvinyl-transferase, EC 2.5.1.7
   UDP-N-acetyl-alpha-D-glucosamine(2-) + phosphoenolpyruvate ⇌ UDP-N-acetyl-3-O-(1-carboxylatovinyl)-alpha-D-glucosamine + phosphate  (intracellular)
   Genes: SMD_1041

24. chitobiose N-acetylglucosaminohydrolase, EC 3.2.1.52
   N,N'-diacetylchitobiose + H2O ⇌ 2 N-acetyl-D-glucosamine  (intracellular)
   Genes: SMD_3119 or SMD_3618

25. D-Mannitol:NAD+ 2-oxidoreductase, EC 3.2.1.14
   H2O + chitin ⇌ N-acetyl-D-glucosamine + chitin  (intracellular)
   Genes: SMD_0575 or SMD_2957

26. [1,4-(N-Acetyl-beta-D-glucosaminyl)]n glycanohydrolase, EC 3.2.1.14
   H2O + chitin ⇌ N-acetyl-D-glucosaminide + chitin  (intracellular)
   Genes: SMD_0575 or SMD_2957

27. D-xylose xylohydrolase, EC 3.2.1.37
   H2O + 1,4-beta-D-Xylan ⇌ D-xylose + 1,4-beta-D-Xylan  (intracellular)
   Genes: SMD_2233

28. alpha-L-arabinan arabinofuranohydrolase, EC 3.2.1.55
   H2O + Arabinan ⇌ L-arabinopyranose + Arabinan  (intracellular)
   Genes: SMD_2233

Genes: SMD_1719, SMD_0323, SMD_0549, SMD_1728, SMD_1956, SMD_3616, SMD_1845, SMD_2759, SMD_1967, SMD_0533, SMD_3613, SMD_3685, SMD_2233, SMD_4144, SMD_3694, SMD_0599, SMD_3612, SMD_4005, SMD_2988, SMD_1041, SMD_1914, SMD_3119, SMD_3618, SMD_0575, SMD_2957, SMD_1633